Metabolic pathways - Anaplasma marginale Dawn (part 2 of 3)
KEGG pathway amw01100
Organism: Anaplasma marginale Dawn (Prokaryotes > Bacteria > Alphaproteobacteria > Anaplasma)
Projected from a reference pathway through KEGG orthologs, so not all of it need apply to this organism.

## Ubiquinone biosynthesis, prokaryotes, chorismate (+ polyprenyl-PP) => ubiquinol (module M00117, partly present)
(8) 5-Methoxy-2-methyl-3-(all-trans-polyprenyl)benzene-1,4-diol <=> 3-Demethylubiquinol. 5-Methoxy-2-methyl-3-(all-trans-polyprenyl)benzene-1,4-diol + Reduced acceptor + Oxygen <=> 3-Demethylubiquinol + Acceptor + H2O (R12067, EC 1.14.99.60). Catalysed by 3-demethoxyubiquinol 3-hydroxylase: U370_01330.
(9) 3-Demethylubiquinol <=> Ubiquinol. S-Adenosyl-L-methionine + 3-Demethylubiquinol <=> S-Adenosyl-L-homocysteine + Ubiquinol (R12657, EC 2.1.1.64). Catalysed by 2-polyprenyl-6-hydroxyphenyl methylase / 3-demethylubiquinone-9 3-methyltransferase: U370_02175.

## Lysine biosynthesis, succinyl-DAP pathway, aspartate => lysine (module M00016, partly present)
(1) L-Aspartate <=> 4-Phospho-L-aspartate. Reaction R00480. No gene is listed for this step.
(2) 4-Phospho-L-aspartate <=> L-Aspartate 4-semialdehyde. L-Aspartate 4-semialdehyde + Orthophosphate + NADP+ <=> 4-Phospho-L-aspartate + NADPH + H+ (R02291, EC 1.2.1.11). Catalysed by aspartate-semialdehyde dehydrogenase: U370_04780.
(3) L-Aspartate 4-semialdehyde <=> (2S,4S)-4-Hydroxy-2,3,4,5-tetrahydrodipicolinate. L-Aspartate 4-semialdehyde + Pyruvate <=> (2S,4S)-4-Hydroxy-2,3,4,5-tetrahydrodipicolinate + H2O (R10147, EC 4.3.3.7). Catalysed by 4-hydroxy-tetrahydrodipicolinate synthase: U370_01510.
(4) (2S,4S)-4-Hydroxy-2,3,4,5-tetrahydrodipicolinate <=> 2,3,4,5-Tetrahydrodipicolinate. 2,3,4,5-Tetrahydrodipicolinate + NAD+ + H2O <=> (2S,4S)-4-Hydroxy-2,3,4,5-tetrahydrodipicolinate + NADH + H+ (R04198, EC 1.17.1.8). Catalysed by 4-hydroxy-tetrahydrodipicolinate reductase: U370_03300. Alternatively: 2,3,4,5-Tetrahydrodipicolinate + NADP+ + H2O <=> (2S,4S)-4-Hydroxy-2,3,4,5-tetrahydrodipicolinate + NADPH + H+ (R04199, EC 1.17.1.8). Catalysed by 4-hydroxy-tetrahydrodipicolinate reductase: U370_03300.
(5) 2,3,4,5-Tetrahydrodipicolinate <=> N-Succinyl-2-L-amino-6-oxoheptanedioate. Succinyl-CoA + 2,3,4,5-Tetrahydrodipicolinate + H2O <=> CoA + N-Succinyl-2-L-amino-6-oxoheptanedioate (R04365, EC 2.3.1.117). Catalysed by 2,3,4,5-tetrahydropyridine-2,6-dicarboxylate N-succinyltransferase: U370_05000.
(6) N-Succinyl-2-L-amino-6-oxoheptanedioate <=> N-Succinyl-LL-2,6-diaminoheptanedioate. N-Succinyl-LL-2,6-diaminoheptanedioate + 2-Oxoglutarate <=> N-Succinyl-2-L-amino-6-oxoheptanedioate + L-Glutamate (R04475, EC 2.6.1.17). Catalysed by acetylornithine/N-succinyldiaminopimelate aminotransferase: argD (U370_01230).
(7) N-Succinyl-LL-2,6-diaminoheptanedioate <=> LL-2,6-Diaminoheptanedioate. Reaction R02734. No gene is listed for this step.
(8) LL-2,6-Diaminoheptanedioate <=> meso-2,6-Diaminoheptanedioate (R02735, EC 5.1.1.7). Catalysed by diaminopimelate epimerase: U370_04970.
(9) meso-2,6-Diaminoheptanedioate <=> L-Lysine. Reaction R00451. No gene is listed for this step.

## Heme biosynthesis, plants and bacteria, glutamate => heme (module M00121, partly present)
(1) L-Glutamate <=> L-Glutamyl-tRNA(Glu). tRNA(Glu) + L-Glutamate + ATP <=> L-Glutamyl-tRNA(Glu) + Diphosphate + AMP (R05578, EC 6.1.1.17). Catalysed by glutamyl-tRNA synthetase: U370_00155.
(2) L-Glutamyl-tRNA(Glu) <=> (S)-4-Amino-5-oxopentanoate. Reaction R04109. No gene is listed for this step.
(3) (S)-4-Amino-5-oxopentanoate <=> 5-Aminolevulinate. Reaction R02272. No gene is listed for this step.
(4) 5-Aminolevulinate <=> Porphobilinogen. 2 5-Aminolevulinate <=> Porphobilinogen + 2 H2O (R00036, EC 4.2.1.24). Catalysed by porphobilinogen synthase: U370_01555.
(5) Porphobilinogen <=> Hydroxymethylbilane. 4 Porphobilinogen + H2O <=> Hydroxymethylbilane + 4 Ammonia (R00084, EC 2.5.1.61). Catalysed by hydroxymethylbilane synthase: U370_02665.
(6) Hydroxymethylbilane <=> Uroporphyrinogen III. Hydroxymethylbilane <=> Uroporphyrinogen III + H2O (R03165, EC 4.2.1.75). Catalysed by uroporphyrinogen-III synthase: U370_03125.
(7) Uroporphyrinogen III <=> Coproporphyrinogen III. Reaction R03197. No gene is listed for this step.
(8) Coproporphyrinogen III <=> Protoporphyrinogen IX. Coproporphyrinogen III + Oxygen <=> Protoporphyrinogen IX + 2 CO2 + 2 H2O (R03220, EC 1.3.3.3). Catalysed by coproporphyrinogen III oxidase: U370_02850.
(9) Protoporphyrinogen IX <=> Protoporphyrin. Protoporphyrinogen IX + 3 Acceptor <=> Protoporphyrin + 3 Reduced acceptor (R12605, EC 1.3.99.-). Catalysed by protoporphyrinogen IX oxidase: U370_05080.
(10) Protoporphyrin <=> Heme. Protoporphyrin + Fe2+ <=> Heme + 2 H+ (R00310, EC 4.98.1.1). Catalysed by protoporphyrin/coproporphyrin ferrochelatase: U370_03510.

## Gluconeogenesis, oxaloacetate => fructose-6P (module M00003, partly present)
(1) Oxaloacetate <=> Phosphoenolpyruvate. Reaction R00431 or R00726 or R00341. No gene is listed for this step.
(2) Phosphoenolpyruvate <=> 2-Phospho-D-glycerate. 2-Phospho-D-glycerate <=> Phosphoenolpyruvate + H2O (R00658, EC 4.2.1.11). Catalysed by enolase 1/2/3: eno (U370_02300).
(3) 2-Phospho-D-glycerate <=> 3-Phospho-D-glycerate (R01518, EC 5.4.2.12). Catalysed by 2,3-bisphosphoglycerate-independent phosphoglycerate mutase: U370_02990.
(4) 3-Phospho-D-glycerate <=> 3-Phospho-D-glyceroyl phosphate. Reaction R01512. No gene is listed for this step.
(5) 3-Phospho-D-glyceroyl phosphate <=> D-Glyceraldehyde 3-phosphate. Reaction R01061 (gapA), as in step 3 of module M00165.
(6) D-Glyceraldehyde 3-phosphate <=> Glycerone phosphate. Reaction R01015 (U370_02125), as in step 4 of module M00165.
(7) Glycerone phosphate + D-Glyceraldehyde 3-phosphate <=> D-Fructose 1,6-bisphosphate. Reaction R01068 (U370_04455), as in step 5 of module M00165.
(8) D-Fructose 1,6-bisphosphate <=> D-Fructose 6-phosphate. Reaction R00762 (glpX), as in step 6 of module M00165.

## Pimeloyl-ACP biosynthesis, BioC-BioH pathway, malonyl-ACP => pimeloyl-ACP (module M00572, partly present)
(1) Malonyl-[acyl-carrier protein] <=> Malonyl-[acp] methyl ester. Reaction R09543. No gene is listed for this step.
(2) Malonyl-[acp] methyl ester <=> 3-Ketoglutaryl-[acp] methyl ester. Malonyl-[acp] methyl ester + Malonyl-[acyl-carrier protein] <=> 3-Ketoglutaryl-[acp] methyl ester + CO2 + Acyl-carrier protein (R10115, EC 2.3.1.179). Catalysed by 3-oxoacyl-[acyl-carrier-protein] synthase II: U370_01280.
(3) 3-Ketoglutaryl-[acp] methyl ester <=> 3-Hydroxyglutaryl-[acp] methyl ester. 3-Ketoglutaryl-[acp] methyl ester + NADPH + H+ <=> 3-Hydroxyglutaryl-[acp] methyl ester + NADP+ (R10116, EC 1.1.1.100). Catalysed by 3-oxoacyl-[acyl-carrier protein] reductase: U370_02225.
(4) 3-Hydroxyglutaryl-[acp] methyl ester <=> Enoylglutaryl-[acp] methyl ester. 3-Hydroxyglutaryl-[acp] methyl ester <=> Enoylglutaryl-[acp] methyl ester + H2O (R10117, EC 4.2.1.59). Catalysed by 3-hydroxyacyl-[acyl-carrier-protein] dehydratase: U370_04125.
(5) Enoylglutaryl-[acp] methyl ester <=> Glutaryl-[acp] methyl ester. Reaction R10118. No gene is listed for this step.
(6) Glutaryl-[acp] methyl ester <=> 3-Ketopimeloyl-[acp] methyl ester. Glutaryl-[acp] methyl ester + Malonyl-[acyl-carrier protein] <=> 3-Ketopimeloyl-[acp] methyl ester + CO2 + Acyl-carrier protein (R10119, EC 2.3.1.179). Catalysed by 3-oxoacyl-[acyl-carrier-protein] synthase II: U370_01280.
(7) 3-Ketopimeloyl-[acp] methyl ester <=> 3-Hydroxypimeloyl-[acp] methyl ester. 3-Ketopimeloyl-[acp] methyl ester + NADPH + H+ <=> 3-Hydroxypimeloyl-[acp] methyl ester + NADP+ (R10120, EC 1.1.1.100). Catalysed by 3-oxoacyl-[acyl-carrier protein] reductase: U370_02225.
(8) 3-Hydroxypimeloyl-[acp] methyl ester <=> Enoylpimeloyl-[acp] methyl ester. 3-Hydroxypimeloyl-[acp] methyl ester <=> Enoylpimeloyl-[acp] methyl ester + H2O (R10121, EC 4.2.1.59). Catalysed by 3-hydroxyacyl-[acyl-carrier-protein] dehydratase: U370_04125.
(9) Enoylpimeloyl-[acp] methyl ester <=> Pimeloyl-[acyl-carrier protein] methyl ester. Reaction R10122. No gene is listed for this step.
(10) Pimeloyl-[acyl-carrier protein] methyl ester <=> Pimeloyl-[acyl-carrier protein]. Reaction R09725. No gene is listed for this step.

## UDP-MurNAc biosynthesis, Fru-6P => UDP-MurNAc (module M00995, partly present)
(1) D-Fructose 6-phosphate <=> D-Glucosamine 6-phosphate. Reaction R00768 (U370_03830), as in step 1 of module M00909.
(2) D-Glucosamine 6-phosphate <=> alpha-D-Glucosamine 1-phosphate. Reaction R02060 (U370_03590), as in step 2 of module M00909.
(3) alpha-D-Glucosamine 1-phosphate <=> N-Acetyl-alpha-D-glucosamine 1-phosphate. Reaction R05332 (U370_00230), as in step 3 of module M00909.
(4) N-Acetyl-alpha-D-glucosamine 1-phosphate <=> UDP-N-acetyl-alpha-D-glucosamine. Reaction R00416 (U370_00230), as in step 4 of module M00909.
(5) UDP-N-acetyl-alpha-D-glucosamine <=> UDP-N-acetyl-3-(1-carboxyvinyl)-D-glucosamine. Reaction R00660. No gene is listed for this step.
(6) UDP-N-acetyl-3-(1-carboxyvinyl)-D-glucosamine <=> UDP-N-acetylmuramate. UDP-N-acetylmuramate + NAD+ <=> UDP-N-acetyl-3-(1-carboxyvinyl)-D-glucosamine + NADH + H+ (R03191, EC 1.3.1.98). Catalysed by UDP-N-acetylmuramate dehydrogenase: U370_02670. Alternatively: UDP-N-acetylmuramate + NADP+ <=> UDP-N-acetyl-3-(1-carboxyvinyl)-D-glucosamine + NADPH + H+ (R03192, EC 1.3.1.98). Catalysed by UDP-N-acetylmuramate dehydrogenase: U370_02670.

## Thiamine biosynthesis, prokaryotes, AIR (+ DXP/glycine) => TMP/TPP (module M00895, partly present)
(1) Sulfur-carrier protein <=> Adenylyl-[sulfur-carrier protein]. Reaction R07459. No gene is listed for this step.
(2) Adenylyl-[sulfur-carrier protein] <=> Thiocarboxy-[sulfur-carrier protein]. Reaction R07461. No gene is listed for this step.
(3) New starting compound: Glycine <=> Iminoglycine. Glycine + Oxygen <=> Iminoglycine + Hydrogen peroxide (R07463, EC 1.4.3.19). Catalysed by glycine oxidase: U370_03255.
(4) 1-Deoxy-D-xylulose 5-phosphate + Iminoglycine + Thiocarboxy-[sulfur-carrier protein] <=> 2-[(2R,5Z)-2-Carboxy-4-methylthiazol-5(2H)-ylidene]ethyl phosphate. 1-Deoxy-D-xylulose 5-phosphate + Iminoglycine + Thiocarboxy-[sulfur-carrier protein] <=> 2-[(2R,5Z)-2-Carboxy-4-methylthiazol-5(2H)-ylidene]ethyl phosphate + Sulfur-carrier protein + 2 H2O (R10247, EC 2.8.1.10). Catalysed by thiazole synthase: U370_00145.
(5) 2-[(2R,5Z)-2-Carboxy-4-methylthiazol-5(2H)-ylidene]ethyl phosphate <=> 2-(2-Carboxy-4-methylthiazol-5-yl)ethyl phosphate. Reaction R09977. No gene is listed for this step.
(6) New starting compound: Aminoimidazole ribotide <=> 4-Amino-2-methyl-5-(phosphooxymethyl)pyrimidine. Aminoimidazole ribotide + S-Adenosyl-L-methionine <=> 4-Amino-2-methyl-5-(phosphooxymethyl)pyrimidine + 5'-Deoxyadenosine + L-Methionine + Formate + CO (R03472, EC 4.1.99.17). Catalysed by phosphomethylpyrimidine synthase: U370_01640.
(7) 4-Amino-2-methyl-5-(phosphooxymethyl)pyrimidine <=> 4-Amino-5-hydroxymethyl-2-methylpyrimidine diphosphate. ATP + 4-Amino-2-methyl-5-(phosphooxymethyl)pyrimidine <=> ADP + 4-Amino-5-hydroxymethyl-2-methylpyrimidine diphosphate (R04509, EC 2.7.4.7). Catalysed by hydroxymethylpyrimidine/phosphomethylpyrimidine kinase: U370_01105.
(8) 4-Amino-5-hydroxymethyl-2-methylpyrimidine diphosphate + 2-(2-Carboxy-4-methylthiazol-5-yl)ethyl phosphate <=> Thiamin monophosphate. Reaction R10712. No gene is listed for this step.
(9) Thiamin monophosphate <=> Thiamin diphosphate. ATP + Thiamin monophosphate <=> ADP + Thiamin diphosphate (R00617, EC 2.7.4.16). Catalysed by thiamine-monophosphate kinase: U370_02090.

## Adenine ribonucleotide biosynthesis, IMP => ADP,ATP (module M00049, partly present)
(1) IMP <=> N6-(1,2-Dicarboxyethyl)-AMP. GTP + IMP + L-Aspartate <=> GDP + Orthophosphate + N6-(1,2-Dicarboxyethyl)-AMP (R01135, EC 6.3.4.4). Catalysed by adenylosuccinate synthase: U370_03215.
(2) N6-(1,2-Dicarboxyethyl)-AMP <=> AMP. Reaction R01083. No gene is listed for this step.
(3) AMP <=> ADP. ATP + AMP <=> 2 ADP (R00127, EC 2.7.4.3). Catalysed by adenylate kinase: U370_03380.
(4) ADP <=> ATP. ATP + NDP <=> ADP + Nucleoside triphosphate (R00331, EC 2.7.4.6). Catalysed by nucleoside-diphosphate kinase: ndk.

## Guanine ribonucleotide biosynthesis, IMP => GDP,GTP (module M00050, partly present)
(1) IMP <=> Xanthosine 5'-phosphate. IMP + NAD+ + H2O <=> Xanthosine 5'-phosphate + NADH + H+ (R01130, EC 1.1.1.205). Catalysed by IMP dehydrogenase: U370_00390.
(2) Xanthosine 5'-phosphate <=> GMP. Reaction R01230 or R01231. No gene is listed for this step.
(3) GMP <=> GDP. ATP + GMP <=> ADP + GDP (R00332, EC 2.7.4.8). Catalysed by guanylate kinase: U370_00660.
(4) GDP <=> GTP. ATP + GDP <=> ADP + GTP (R00330, EC 2.7.4.6). Catalysed by nucleoside-diphosphate kinase: ndk.

## C1-unit interconversion, prokaryotes (module M00140, partly present)
(1) Tetrahydrofolate <=> 5,10-Methylenetetrahydrofolate. 5,10-Methylenetetrahydrofolate + Glycine + H2O <=> Tetrahydrofolate + L-Serine (R00945, EC 2.1.2.1). Catalysed by glycine hydroxymethyltransferase: U370_00610.
(2) 5,10-Methylenetetrahydrofolate <=> 5,10-Methenyltetrahydrofolate. 5,10-Methylenetetrahydrofolate + NADP+ <=> 5,10-Methenyltetrahydrofolate + NADPH (R01220, EC 1.5.1.5). Catalysed by methylenetetrahydrofolate dehydrogenase (NADP+) / methenyltetrahydrofolate cyclohydrolase: U370_00670.
(3) 5,10-Methenyltetrahydrofolate <=> 10-Formyltetrahydrofolate. 5,10-Methenyltetrahydrofolate + H2O <=> 10-Formyltetrahydrofolate + H+ (R01655, EC 3.5.4.9). Catalysed by methylenetetrahydrofolate dehydrogenase (NADP+) / methenyltetrahydrofolate cyclohydrolase: U370_00670.
(4) 10-Formyltetrahydrofolate <=> Tetrahydrofolate. Reaction R00943. No gene is listed for this step.

## NAD biosynthesis, aspartate => quinolinate => NAD (module M00115, partly present)
(1) L-Aspartate <=> Iminoaspartate. Reaction R00481 or R07410 or R07407. No gene is listed for this step.
(2) Iminoaspartate <=> Quinolinate. Reaction R04292. No gene is listed for this step.
(3) Quinolinate <=> Nicotinate D-ribonucleotide. Nicotinate D-ribonucleotide + Diphosphate + CO2 <=> Quinolinate + 5-Phospho-alpha-D-ribose 1-diphosphate (R03348, EC 2.4.2.19). Catalysed by nicotinate-nucleotide pyrophosphorylase (carboxylating): U370_04860.
(4) Nicotinate D-ribonucleotide <=> Deamino-NAD+. ATP + Nicotinate D-ribonucleotide <=> Diphosphate + Deamino-NAD+ (R03005, EC 2.7.7.18). Catalysed by nicotinate-nucleotide adenylyltransferase: U370_01615.
(5) Deamino-NAD+ <=> NAD+. ATP + Deamino-NAD+ + Ammonia <=> AMP + Diphosphate + NAD+ (R00189, EC 6.3.1.5). Catalysed by NAD+ synthase: U370_01550.

## C10-C20 isoprenoid biosynthesis, bacteria (module M00364, partly present)
(1) Dimethylallyl diphosphate + Isopentenyl diphosphate <=> Geranyl diphosphate. Dimethylallyl diphosphate + Isopentenyl diphosphate <=> Diphosphate + Geranyl diphosphate (R01658, EC 2.5.1.1). Catalysed by farnesyl diphosphate synthase: U370_03245.
(2) Geranyl diphosphate + Isopentenyl diphosphate <=> trans,trans-Farnesyl diphosphate. Geranyl diphosphate + Isopentenyl diphosphate <=> Diphosphate + trans,trans-Farnesyl diphosphate (R02003, EC 2.5.1.10). Catalysed by farnesyl diphosphate synthase: U370_03245.
(3) trans,trans-Farnesyl diphosphate + Isopentenyl diphosphate <=> Geranylgeranyl diphosphate. Reaction R02061. No gene is listed for this step.

## Further reactions
Propanoyl-CoA <=> (S)-Methylmalonyl-CoA. ATP + Propanoyl-CoA + HCO3- <=> ADP + Orthophosphate + (S)-Methylmalonyl-CoA (R01859, EC 6.4.1.3). Catalysed by propionyl-CoA carboxylase beta subunit: U370_02870.
Pyruvate <=> Phosphoenolpyruvate. ATP + Pyruvate + Orthophosphate <=> AMP + Phosphoenolpyruvate + Diphosphate (R00206, EC 2.7.9.1). Catalysed by pyruvate, orthophosphate dikinase: U370_00730.
GTP <=> Formamidopyrimidine nucleoside triphosphate. GTP + H2O <=> Formamidopyrimidine nucleoside triphosphate (R00428, EC 3.5.4.16). Catalysed by GTP cyclohydrolase IA: U370_02365.
Formamidopyrimidine nucleoside triphosphate <=> 2,5-Diaminopyrimidine nucleoside triphosphate. Formamidopyrimidine nucleoside triphosphate + H2O <=> 2,5-Diaminopyrimidine nucleoside triphosphate + Formate (R05046, EC 3.5.4.16). Catalysed by GTP cyclohydrolase IA: U370_02365.
2,5-Diaminopyrimidine nucleoside triphosphate <=> 2,5-Diamino-6-(5'-triphosphoryl-3',4'-trihydroxy-2'-oxopentyl)-amino-4-oxopyrimidine (R05048, EC 3.5.4.16). Catalysed by GTP cyclohydrolase IA: U370_02365.
2,5-Diamino-6-(5'-triphosphoryl-3',4'-trihydroxy-2'-oxopentyl)-amino-4-oxopyrimidine <=> 7,8-Dihydroneopterin 3'-triphosphate. 7,8-Dihydroneopterin 3'-triphosphate + H2O <=> 2,5-Diamino-6-(5'-triphosphoryl-3',4'-trihydroxy-2'-oxopentyl)-amino-4-oxopyrimidine (R04639, EC 3.5.4.16). Catalysed by GTP cyclohydrolase IA: U370_02365.
7,8-Dihydroneopterin <=> 6-(Hydroxymethyl)-7,8-dihydropterin. 7,8-Dihydroneopterin <=> Glycolaldehyde + 6-(Hydroxymethyl)-7,8-dihydropterin (R03504, EC 4.1.2.25). Catalysed by 7,8-dihydroneopterin aldolase/epimerase/oxygenase: U370_02145.
6-(Hydroxymethyl)-7,8-dihydropterin <=> Dihydropteroate. 6-(Hydroxymethyl)-7,8-dihydropterin + 4-Aminobenzoate <=> Dihydropteroate + H2O (R03066, EC 2.5.1.15). Catalysed by dihydropteroate synthase: U370_03555.
6-Hydroxymethyl-7,8-dihydropterin diphosphate <=> Dihydropteroate. 6-Hydroxymethyl-7,8-dihydropterin diphosphate + 4-Aminobenzoate <=> Diphosphate + Dihydropteroate (R03067, EC 2.5.1.15). Catalysed by dihydropteroate synthase: U370_03555.
Dihydropteroate <=> Dihydrofolate. ATP + Dihydropteroate + L-Glutamate <=> ADP + Orthophosphate + Dihydrofolate (R02237, EC 6.3.2.12, 6.3.2.17). Catalysed by dihydrofolate synthase / folylpolyglutamate synthase: U370_02660.
L-Methionine <=> S-Adenosyl-L-methionine. Orthophosphate + Diphosphate + S-Adenosyl-L-methionine <=> ATP + L-Methionine + H2O (R00177, EC 2.5.1.6). Catalysed by S-adenosylmethionine synthetase: U370_04820.
trans-Anhydromevalonate 5-phosphate <=> Isopentenyl phosphate. trans-Anhydromevalonate 5-phosphate <=> Isopentenyl phosphate + CO2 (R12895, EC 4.1.1.126). Catalysed by flavin prenyltransferase: U370_02460.
(S)-2-Acetolactate <=> 3-Hydroxy-3-methyl-2-oxobutanoic acid (R05071, EC 1.1.1.86). Catalysed by ketol-acid reductoisomerase: U370_04915.
3-Hydroxy-3-methyl-2-oxobutanoic acid => (R)-2,3-Dihydroxy-3-methylbutanoate. (R)-2,3-Dihydroxy-3-methylbutanoate + NADP+ <=> 3-Hydroxy-3-methyl-2-oxobutanoic acid + NADPH + H+ (R04440, EC 1.1.1.86). Catalysed by ketol-acid reductoisomerase: U370_04915.
(S)-2-Acetolactate => (R)-2,3-Dihydroxy-3-methylbutanoate. (R)-2,3-Dihydroxy-3-methylbutanoate + NADP+ <=> (S)-2-Acetolactate + NADPH + H+ (R04439, EC 1.1.1.86). Catalysed by ketol-acid reductoisomerase: U370_04915.
(S)-2-Aceto-2-hydroxybutanoate <=> (R)-3-Hydroxy-3-methyl-2-oxopentanoate (R05069, EC 1.1.1.86). Catalysed by ketol-acid reductoisomerase: U370_04915.
(R)-3-Hydroxy-3-methyl-2-oxopentanoate => (R)-2,3-Dihydroxy-3-methylpentanoate. (R)-2,3-Dihydroxy-3-methylpentanoate + NADP+ <=> (R)-3-Hydroxy-3-methyl-2-oxopentanoate + NADPH + H+ (R05068, EC 1.1.1.86). Catalysed by ketol-acid reductoisomerase: U370_04915.
2-Phosphoglycolate <=> Glycolate. 2-Phosphoglycolate + H2O <=> Glycolate + Orthophosphate (R01334, EC 3.1.3.18). Catalysed by phosphoglycolate phosphatase: U370_00740.
Glycine <=> Ammonia. Glycine + Tetrahydrofolate + NAD+ <=> 5,10-Methylenetetrahydrofolate + Ammonia + CO2 + NADH + H+ (R01221, EC 1.4.1.27). Catalysed by dihydrolipoyl dehydrogenase: U370_02975.
2,5-Diamino-6-(5-phospho-D-ribosylamino)pyrimidin-4(3H)-one <=> 5-Amino-6-(5'-phosphoribosylamino)uracil. 2,5-Diamino-6-(5-phospho-D-ribosylamino)pyrimidin-4(3H)-one + H2O <=> 5-Amino-6-(5'-phosphoribosylamino)uracil + Ammonia (R03459, EC 3.5.4.26). Catalysed by diaminohydroxyphosphoribosylaminopyrimidine deaminase / 5-amino-6-(5-phosphoribosylamino)uracil reductase: U370_00070.
5-Amino-6-(5'-phosphoribosylamino)uracil <=> 5-Amino-6-(5'-phospho-D-ribitylamino)uracil. 5-Amino-6-(5'-phospho-D-ribitylamino)uracil + NADP+ <=> 5-Amino-6-(5'-phosphoribosylamino)uracil + NADPH + H+ (R03458, EC 1.1.1.193). Catalysed by diaminohydroxyphosphoribosylaminopyrimidine deaminase / 5-amino-6-(5-phosphoribosylamino)uracil reductase: U370_00070.
D-Ribulose 5-phosphate <=> L-3,4-Dihydroxybutan-2-one 4-phosphate. D-Ribulose 5-phosphate <=> L-3,4-Dihydroxybutan-2-one 4-phosphate + Formate (R07281, EC 4.1.99.12). Catalysed by 3,4-dihydroxy 2-butanone 4-phosphate synthase: U370_04375.
5-Amino-6-(1-D-ribitylamino)uracil + L-3,4-Dihydroxybutan-2-one 4-phosphate <=> 6,7-Dimethyl-8-(D-ribityl)lumazine. 5-Amino-6-(1-D-ribitylamino)uracil + L-3,4-Dihydroxybutan-2-one 4-phosphate <=> 6,7-Dimethyl-8-(D-ribityl)lumazine + 2 H2O + Orthophosphate (R04457, EC 2.5.1.78). Catalysed by 6,7-dimethyl-8-ribityllumazine synthase: U370_01715.
6,7-Dimethyl-8-(D-ribityl)lumazine <=> Riboflavin. 2 6,7-Dimethyl-8-(D-ribityl)lumazine <=> Riboflavin + 5-Amino-6-(1-D-ribitylamino)uracil (R00066, EC 2.5.1.9). Catalysed by riboflavin synthase: U370_00450.
Demethylmenaquinol <=> Menaquinol. Demethylmenaquinol + S-Adenosyl-L-methionine <=> Menaquinol + S-Adenosyl-L-homocysteine (R09736, EC 2.1.1.163). Catalysed by demethylmenaquinone methyltransferase / 2-methoxy-6-polyprenyl-1,4-benzoquinol methylase: U370_03780.
L-Cystathionine <=> L-Homocysteine. L-Cystathionine + H2O <=> L-Homocysteine + Ammonia + Pyruvate (R01286, EC 4.4.1.13). Catalysed by cysteine-S-conjugate beta-lyase: U370_01055.
Coproporphyrin III <=> Fe-coproporphyrin III. Fe-coproporphyrin III + 2 H+ <=> Coproporphyrin III + Fe2+ (R11329, EC 4.99.1.9). Catalysed by protoporphyrin/coproporphyrin ferrochelatase: U370_03510.
1-Deoxy-D-xylulose 5-phosphate <=> 2-C-Methyl-D-erythritol 4-phosphate. 2-C-Methyl-D-erythritol 4-phosphate + NADP+ <=> 1-Deoxy-D-xylulose 5-phosphate + NADPH + H+ (R05688, EC 1.1.1.267). Catalysed by 1-deoxy-D-xylulose-5-phosphate reductoisomerase: U370_02780.
2-C-Methyl-D-erythritol 2,4-cyclodiphosphate <=> 1-Hydroxy-2-methyl-2-butenyl 4-diphosphate. 2-C-Methyl-D-erythritol 2,4-cyclodiphosphate + 2 Reduced ferredoxin <=> 1-Hydroxy-2-methyl-2-butenyl 4-diphosphate + H2O + 2 Oxidized ferredoxin (R08689, EC 1.17.7.1). Catalysed by (E)-4-hydroxy-3-methylbut-2-enyl-diphosphate synthase: ispG (U370_02770).
2-C-Methyl-D-erythritol 2,4-cyclodiphosphate <=> 1-Hydroxy-2-methyl-2-butenyl 4-diphosphate. 1-Hydroxy-2-methyl-2-butenyl 4-diphosphate + H2O + Oxidized flavodoxin <=> 2-C-Methyl-D-erythritol 2,4-cyclodiphosphate + Reduced flavodoxin (R10859, EC 1.17.7.3). Catalysed by (E)-4-hydroxy-3-methylbut-2-enyl-diphosphate synthase: ispG.
1-Hydroxy-2-methyl-2-butenyl 4-diphosphate <=> Isopentenyl diphosphate. 1-Hydroxy-2-methyl-2-butenyl 4-diphosphate + 2 Reduced ferredoxin + 2 H+ <=> Isopentenyl diphosphate + 2 Oxidized ferredoxin + H2O (R05884, EC 1.17.7.4). Catalysed by 4-hydroxy-3-methylbut-2-en-1-yl diphosphate reductase: U370_03005.
Oxaloacetate <=> L-Aspartate. L-Aspartate + 2-Oxoglutarate <=> Oxaloacetate + L-Glutamate (R00355, EC 2.6.1.1). Catalysed by aspartate aminotransferase: U370_01925.
Glycine <=> 5-Aminolevulinate. Succinyl-CoA + Glycine <=> 5-Aminolevulinate + CoA + CO2 (R00830, EC 2.3.1.37). Catalysed by 5-aminolevulinate synthase: U370_04480.
N-Acetyl-L-glutamate <=> N-Acetyl-L-glutamate 5-phosphate. ATP + N-Acetyl-L-glutamate <=> ADP + N-Acetyl-L-glutamate 5-phosphate (R02649, EC 2.7.2.8). Catalysed by acetylglutamate kinase: U370_02855.
N-Acetyl-L-glutamate 5-semialdehyde <=> N-Acetylornithine. N-Acetylornithine + 2-Oxoglutarate <=> N-Acetyl-L-glutamate 5-semialdehyde + L-Glutamate (R02283, EC 2.6.1.11). Catalysed by acetylornithine/N-succinyldiaminopimelate aminotransferase: argD.
Anthraniloyl-CoA <=> 2-Methylquinolin-4-ol. Anthraniloyl-CoA + 2 Malonyl-CoA <=> 2-Methylquinolin-4-ol + 3 CO2 + 3 CoA (R12049, EC 2.3.1.-). Catalysed by acyl carrier protein: U370_01285.
3-Methyl-2-oxobutanoic acid <=> 2-Dehydropantoate. 5,10-Methylenetetrahydrofolate + 3-Methyl-2-oxobutanoic acid + H2O <=> Tetrahydrofolate + 2-Dehydropantoate (R01226, EC 2.1.2.11). Catalysed by 3-methyl-2-oxobutanoate hydroxymethyltransferase: U370_00525.
Pantetheine 4'-phosphate <=> Dephospho-CoA. ATP + Pantetheine 4'-phosphate <=> Diphosphate + Dephospho-CoA (R03035, EC 2.7.7.3). Catalysed by pantetheine-phosphate adenylyltransferase: U370_01910.
Shikimate 3-phosphate <=> 5-O-(1-Carboxyvinyl)-3-phosphoshikimate. Phosphoenolpyruvate + Shikimate 3-phosphate <=> Orthophosphate + 5-O-(1-Carboxyvinyl)-3-phosphoshikimate (R03460, EC 2.5.1.19). Catalysed by 3-phosphoshikimate 1-carboxyvinyltransferase: U370_01075.
IMP <=> Inosine. IMP + H2O <=> Inosine + Orthophosphate (R01126, EC 3.1.3.5). Catalysed by 5'/3'-nucleotidase: U370_01685.
AMP <=> Adenosine. AMP + H2O <=> Adenosine + Orthophosphate (R00183, EC 3.1.3.5). Catalysed by 5'/3'-nucleotidase: U370_01685.
L-Glutamine <=> Carbamoyl phosphate. 2 ATP + L-Glutamine + HCO3- + H2O <=> 2 ADP + Orthophosphate + L-Glutamate + Carbamoyl phosphate (R00575, EC 6.3.5.5). Catalysed by carbamoyl-phosphate synthase large subunit: U370_03560.
Carbamoyl phosphate <=> N-Carbamoyl-L-aspartate. Carbamoyl phosphate + L-Aspartate <=> Orthophosphate + N-Carbamoyl-L-aspartate (R01397, EC 2.1.3.2). Catalysed by aspartate carbamoyltransferase catalytic subunit: U370_02530.
N-Carbamoyl-L-aspartate <=> (S)-Dihydroorotate. (S)-Dihydroorotate + H2O <=> N-Carbamoyl-L-aspartate (R01993, EC 3.5.2.3). Catalysed by dihydroorotase: U370_03585.
Orotidine 5'-phosphate <=> UMP. Orotidine 5'-phosphate <=> UMP + CO2 (R00965, EC 4.1.1.23). Catalysed by orotidine-5'-phosphate decarboxylase: U370_01670.
Ammonia <=> L-Glutamine. ATP + L-Glutamate + Ammonia <=> ADP + Orthophosphate + L-Glutamine (R00253, EC 6.3.1.2). Catalysed by glutamine synthetase: U370_00825, glnA (U370_04500).
Carbamoyl phosphate <=> L-Citrulline. Carbamoyl phosphate + L-Ornithine <=> Orthophosphate + L-Citrulline (R01398, EC 2.1.3.3). Catalysed by ornithine carbamoyltransferase: U370_04550.
L-Tyrosine <=> 3-(4-Hydroxyphenyl)pyruvate. L-Tyrosine + 2-Oxoglutarate <=> 3-(4-Hydroxyphenyl)pyruvate + L-Glutamate (R00734, EC 2.6.1.1). Catalysed by aspartate aminotransferase: U370_01925.
(R)-Pantoate + beta-Alanine <=> Pantothenate. ATP + (R)-Pantoate + beta-Alanine <=> AMP + Diphosphate + Pantothenate (R02473, EC 6.3.2.1). Catalysed by pantoate--beta-alanine ligase: U370_04095.
Dephospho-CoA <=> CoA. ATP + Dephospho-CoA <=> ADP + CoA (R00130, EC 2.7.1.24). Catalysed by dephospho-CoA kinase: U370_01635.
